Exchange and demand reactions in an organism or community that the file does not name (part 2 of 2)
Subsystem of AW (univieCUBE/ScyNet), a genome-scale metabolic model of an organism or community that the file does not name. It holds 1510 reactions.

Boundary reactions, fraction_reaction, leaves the system: mb_ATPSynth_mb_Internal_Species upper bound; mb_ATPSynth_M_mb_Internal_Species upper bound; mb_avg_FS_Synth_mb_Internal_Species upper bound; mb_C14_0_FS_Synth_mb_Internal_Species upper bound; mb_CDPEth_Synth_mb_Internal_Species upper bound; mb_CH2H4MPT__CH3H4MPT_mb_Internal_Species lower bound; mb_CH2H4MPT__CH3H4MPT_mb_Internal_Species upper bound; mb_CH3_H4_MPT__MeCoM_mb_Internal_Species lower bound; mb_CH3_H4_MPT__MeCoM_mb_Internal_Species upper bound; mb_CHH4MPT__CH2H4MPT_mb_Internal_Species lower bound; mb_CHH4MPT__CH2H4MPT_mb_Internal_Species upper bound; mb_CHOMFR__5CHOMPT_mb_Internal_Species lower bound; mb_CHOMFR__5CHOMPT_mb_Internal_Species upper bound; mb_Chor_Synth_mb_Internal_Species upper bound; mb_Cit__ICit_mb_Internal_Species lower bound; mb_Cit__ICit_mb_Internal_Species upper bound; mb_CMP_KDO_Synth_mb_Internal_Species upper bound; mb_CO2__AcCoA_mb_Internal_Species upper bound; mb_CO2__CHOMFR_mb_Internal_Species lower bound; mb_CO2__CHOMFR_mb_Internal_Species upper bound; mb_CO__CO2_mb_Internal_Species lower bound; mb_CO__CO2_mb_Internal_Species upper bound; mb_DHAP__Glyc3P_mb_Internal_Species lower bound; mb_DHAP__Glyc3P_mb_Internal_Species upper bound; mb_di_am_pim_Synth_mb_Internal_Species upper bound; mb_DNA_Synth_mb_Internal_Species upper bound; mb_DPG__3PG__DPG_mb_Internal_Species lower bound; mb_DPG__3PG__DPG_mb_Internal_Species upper bound; mb_F16P__F6P_mb_Internal_Species upper bound; mb_F6P__G6P_mb_Internal_Species lower bound; mb_F6P__G6P_mb_Internal_Species upper bound; mb_F6P__Hu5P_mb_Internal_Species lower bound; mb_F6P__Hu5P_mb_Internal_Species upper bound; mb_Forma__CO2_mb_Internal_Species upper bound; mb_G3P__DHAP_mb_Internal_Species lower bound; mb_G3P__DHAP_mb_Internal_Species upper bound; mb_G3P__DPG_G3P_mb_Internal_Species lower bound; mb_G3P__DPG_G3P_mb_Internal_Species upper bound; mb_G6P__PGlac_mb_Internal_Species lower bound; mb_G6P__PGlac_mb_Internal_Species upper bound; mb_Glyc_Synth_mb_Internal_Species upper bound; mb_Hu5P__Rl5P_mb_Internal_Species lower bound; mb_Hu5P__Rl5P_mb_Internal_Species upper bound; mb_ICit__alKG_mb_Internal_Species lower bound; mb_ICit__alKG_mb_Internal_Species upper bound; mb_Lip_Synth_mb_Internal_Species upper bound; mb_LPS_Synth_mb_Internal_Species upper bound; mb_MeCoM__Meth_mb_Internal_Species lower bound; mb_MeCoM__Meth_mb_Internal_Species upper bound; mb_MTHF_Synth_mb_Internal_Species lower bound; mb_MTHF_Synth_mb_Internal_Species upper bound; mb_NADHDehydro_mb_Internal_Species lower bound; mb_NADHDehydro_mb_Internal_Species upper bound; mb_Naout__Hout_mb_Internal_Species lower bound; mb_Naout__Hout_mb_Internal_Species upper bound; mb_NDPHep_Synth_mb_Internal_Species upper bound; mb_OH_myr_ac_Synth_mb_Internal_Species upper bound; mb_PepGly_Synth_mb_Internal_Species upper bound; mb_MeOH__MeCoM_mb_Internal_Species upper bound; mb_PEP__2PG_mb_Internal_Species lower bound; mb_PEP__2PG_mb_Internal_Species upper bound; mb_PEP__OxA_mb_Internal_Species upper bound; mb_PGlac__PGluc_mb_Internal_Species upper bound; mb_PGluc__Rl5P_mb_Internal_Species upper bound; mb_Polyphos_Synth_mb_Internal_Species upper bound; mb_Prot_Synth_mb_Internal_Species upper bound; mb_PRPP_Synth_mb_Internal_Species upper bound; mb_Pyr__PEP_mb_Internal_Species upper bound; mb_Rl5P__R5P_mb_Internal_Species lower bound; mb_Rl5P__R5P_mb_Internal_Species upper bound; mb_RNA_Synth_mb_Internal_Species upper bound; mb_T3P__F16P_mb_Internal_Species lower bound; mb_T3P__F16P_mb_Internal_Species upper bound; mb_TDPGlcs_Synth_mb_Internal_Species upper bound; mb_TransHydro_mb_Internal_Species lower bound; mb_TransHydro_mb_Internal_Species upper bound; mb_UDPGlc_Synth_mb_Internal_Species upper bound; mb_UDP_NAG_Synth_mb_Internal_Species upper bound; mb_UDP_NAM_Synth_mb_Internal_Species upper bound; mb_ATPmaint_mb_Internal_Species lower bound; mb_ATPmaint_mb_Internal_Species upper bound; mb_BM_Synth_mb_Internal_Species upper bound; mb_CO2_up upper bound; mb_MeOH_up upper bound; mb_Ac_up upper bound; mb_CO2_ex upper bound; mb_H2_up upper bound; mb_CH4_ex upper bound; mb_N_up_mb_Internal_Species upper bound; mb_S_up_mb_Internal_Species lower bound; mb_S_up_mb_Internal_Species upper bound; mb_to_community_biomass upper bound; mm_TP_H2_TP_mm_External_Species lower bound; mm_TP_H2_TP_mm_External_Species upper bound; mm_TP_CO2_TP_mm_External_Species lower bound; mm_TP_CO2_TP_mm_External_Species upper bound; mm_TP_CH4_TP_mm_External_Species lower bound; mm_TP_CH4_TP_mm_External_Species upper bound; mm_TP_Form_TP_mm_External_Species lower bound; mm_TP_Form_TP_mm_External_Species upper bound; mm_TP_BM_tot_mm_External_Species lower bound; mm_TP_BM_tot_mm_External_Species upper bound; mm_Ala_Synth_mm_Internal_Species upper bound; mm_Arg_Synth_mm_Internal_Species upper bound; mm_Asn_Synth_mm_Internal_Species upper bound; mm_Asp_synth_mm_Internal_Species upper bound; mm_Cys_Synth_mm_Internal_Species upper bound; mm_Gln_Synth_mm_Internal_Species upper bound; mm_Glu_synth_mm_Internal_Species upper bound; mm_Gly_Synth_mm_Internal_Species upper bound; mm_His_Synth_mm_Internal_Species upper bound; mm_Ile_Synth_mm_Internal_Species upper bound; mm_Leu_Synth_mm_Internal_Species upper bound; mm_Lys_Synth_mm_Internal_Species upper bound; mm_Met_Synth_mm_Internal_Species upper bound; mm_Phe_Synth_mm_Internal_Species upper bound; mm_Pro_Synth_mm_Internal_Species upper bound; mm_Ser_Synth_mm_Internal_Species upper bound; mm_Thr_Synth_mm_Internal_Species upper bound; mm_Trp_Synth_mm_Internal_Species upper bound; mm_Tyr_Synth_mm_Internal_Species upper bound; mm_Val_Synth_mm_Internal_Species upper bound; mm_rATP_Synth_mm_Internal_Species upper bound; mm_rGTP_Synth_mm_Internal_Species upper bound; mm_rCTP_Synth_mm_Internal_Species upper bound; mm_rUTP_Synth_mm_Internal_Species upper bound; mm_dATP_Synth_mm_Internal_Species upper bound; mm_dGTP_Synth_mm_Internal_Species upper bound; mm_dCTP_Synth_mm_Internal_Species upper bound; mm_dTTP_Synth_mm_Internal_Species upper bound; mm__2PG__3PG_mm_Internal_Species lower bound; mm__2PG__3PG_mm_Internal_Species upper bound; mm__3PG__DPG_mm_Internal_Species lower bound; mm__3PG__DPG_mm_Internal_Species upper bound; mm__5CHOMPT__CHH4MPT_mm_Internal_Species lower bound; mm__5CHOMPT__CHH4MPT_mm_Internal_Species upper bound; mm_AcCoA__Pyr_mm_Internal_Species lower bound; mm_AcCoA__Pyr_mm_Internal_Species upper bound; mm_AcP__AcCoA_mm_Internal_Species lower bound; mm_AcP__AcCoA_mm_Internal_Species upper bound; mm_Ac__AcP_mm_Internal_Species lower bound; mm_Ac__AcP_mm_Internal_Species upper bound; mm_ADPGlc_Synth_mm_Internal_Species upper bound; mm_ATPSynth_mm_Internal_Species lower bound; mm_ATPSynth_mm_Internal_Species upper bound; mm_ATPSynth_M_mm_Internal_Species upper bound; mm_avg_FS_Synth_mm_Internal_Species upper bound; mm_C14_0_FS_Synth_mm_Internal_Species upper bound; mm_CDPEth_Synth_mm_Internal_Species upper bound; mm_CH2H4MPT__CH3H4MPT_mm_Internal_Species lower bound.
Boundary reactions, fraction_reaction, leaves the system: mm_CH2H4MPT__CH3H4MPT_mm_Internal_Species upper bound; mm_CH3H4MPT__MeCoM_mm_Internal_Species lower bound; mm_CH3H4MPT__MeCoM_mm_Internal_Species upper bound; mm_CHH4MPT__CH2H4MPT_mm_Internal_Species lower bound; mm_CHH4MPT__CH2H4MPT_mm_Internal_Species upper bound; mm_CHOMFR__5CHOMPT_mm_Internal_Species lower bound; mm_CHOMFR__5CHOMPT_mm_Internal_Species upper bound; mm_Chor_Synth_mm_Internal_Species upper bound; mm_CMP_KDO_Synth_mm_Internal_Species upper bound; mm_CO2__CHOMFR_mm_Internal_Species lower bound; mm_CO2__CHOMFR_mm_Internal_Species upper bound; mm_DHAP__Glyc3P_mm_Internal_Species lower bound; mm_DHAP__Glyc3P_mm_Internal_Species upper bound; mm_di_am_pim_Synth_mm_Internal_Species upper bound; mm_DNA_Synth_mm_Internal_Species upper bound; mm_DPG__G3P_mm_Internal_Species lower bound; mm_DPG__G3P_mm_Internal_Species upper bound; mm_F16P__F6P_mm_Internal_Species upper bound; mm_F6P__G6P_mm_Internal_Species lower bound; mm_F6P__G6P_mm_Internal_Species upper bound; mm_Form__AcCoA_mm_Internal_Species upper bound; mm_Form__CO2_mm_Internal_Species lower bound; mm_Form__CO2_mm_Internal_Species upper bound; mm_Fum__Succ_mm_Internal_Species upper bound; mm_G3P__DHAP_mm_Internal_Species lower bound; mm_G3P__DHAP_mm_Internal_Species upper bound; mm_G3P__F16P_mm_Internal_Species lower bound; mm_G3P__F16P_mm_Internal_Species upper bound; mm_Glyco_Synth_mm_Internal_Species upper bound; mm_Lip_Synth_mm_Internal_Species upper bound; mm_LPS_Synth_mm_Internal_Species upper bound; mm_Mal__Fum_mm_Internal_Species lower bound; mm_Mal__Fum_mm_Internal_Species upper bound; mm_MeCoM__Meth_mm_Internal_Species lower bound; mm_MeCoM__Meth_mm_Internal_Species upper bound; mm_MTHF_Synth_mm_Internal_Species lower bound; mm_MTHF_Synth_mm_Internal_Species upper bound; mm_NADHDehydro_mm_Internal_Species lower bound; mm_NADHDehydro_mm_Internal_Species upper bound; mm_NDPHep_Synth_mm_Internal_Species upper bound; mm_OH_myr_ac_Synth_mm_Internal_Species upper bound; mm_OxA__Mal_mm_Internal_Species lower bound; mm_OxA__Mal_mm_Internal_Species upper bound; mm_PepGly_Synth_mm_Internal_Species upper bound; mm_PEP__2PG_mm_Internal_Species lower bound; mm_PEP__2PG_mm_Internal_Species upper bound; mm_PEP__OxA_mm_Internal_Species upper bound; mm_Polyphos_Synth_mm_Internal_Species upper bound; mm_Prot_Synth_mm_Internal_Species upper bound; mm_PRPP_Synth_mm_Internal_Species upper bound; mm_Pyr__PEP_mm_Internal_Species upper bound; mm_Rl5P__R5P_mm_Internal_Species lower bound; mm_Rl5P__R5P_mm_Internal_Species upper bound; mm_Rl5P__X5P_mm_Internal_Species lower bound; mm_Rl5P__X5P_mm_Internal_Species upper bound; mm_RNA_Synth_mm_Internal_Species upper bound; mm_SuccCoA__alKG_mm_Internal_Species upper bound; mm_Succ__Fum_mm_Internal_Species upper bound; mm_Succ__SuccCoA_mm_Internal_Species lower bound; mm_Succ__SuccCoA_mm_Internal_Species upper bound; mm_TDPGlcs_Synth_mm_Internal_Species upper bound; mm_Transaldo_mm_Internal_Species lower bound; mm_Transaldo_mm_Internal_Species upper bound; mm_TransHydro_mm_Internal_Species lower bound; mm_TransHydro_mm_Internal_Species upper bound; mm_Transket1_mm_Internal_Species lower bound; mm_Transket1_mm_Internal_Species upper bound; mm_Transket2_mm_Internal_Species lower bound; mm_Transket2_mm_Internal_Species upper bound; mm_UDPGlc_Synth_mm_Internal_Species upper bound; mm_UDP_NAG_Synth_mm_Internal_Species upper bound; mm_UDP_NAM_Synth_mm_Internal_Species upper bound; mm_ATPmaint_mm_Internal_Species lower bound; mm_ATPmaint_mm_Internal_Species upper bound; mm_BM_Synth_mm_Internal_Species upper bound; mm_NADP_Hydrogenase_mm_Internal_Species lower bound; mm_NADP_Hydrogenase_mm_Internal_Species upper bound; mm_CO2__Form_mm_Internal_Species upper bound; mm_CO2_ex upper bound; mm_CO2_up upper bound; mm_Form_up upper bound; mm_H2_ex upper bound; mm_H2_up upper bound; mm_CH4_ex upper bound; mm_N_up_mm_Internal_Species upper bound; mm_S_up_mm_Internal_Species upper bound; mm_to_community_biomass upper bound; pf_TP_Glucn_TP_pf_External_Species lower bound; pf_TP_Glucn_TP_pf_External_Species upper bound; pf_TP_Ac_TP_pf_External_Species lower bound; pf_TP_Ac_TP_pf_External_Species upper bound; pf_TP_Succ_TP_pf_External_Species lower bound; pf_TP_Succ_TP_pf_External_Species upper bound; pf_TP_Glyc_TP_pf_External_Species lower bound; pf_TP_Glyc_TP_pf_External_Species upper bound; pf_TP_Glc_TP_pf_External_Species lower bound; pf_TP_Glc_TP_pf_External_Species upper bound; pf_TP_Lac_TP_pf_External_Species lower bound; pf_TP_Lac_TP_pf_External_Species upper bound; pf_TP_Eth_TP_pf_External_Species lower bound; pf_TP_Eth_TP_pf_External_Species upper bound; pf_TP_O2_TP_pf_External_Species lower bound; pf_TP_O2_TP_pf_External_Species upper bound; pf_TP_CO2_TP_pf_External_Species lower bound; pf_TP_CO2_TP_pf_External_Species upper bound; pf_TP_Form_TP_pf_External_Species lower bound; pf_TP_Form_TP_pf_External_Species upper bound; pf_TP_Prop_TP_pf_External_Species lower bound; pf_TP_Prop_TP_pf_External_Species upper bound; pf_TP_Propol_TP_pf_External_Species lower bound; pf_TP_Propol_TP_pf_External_Species upper bound; pf_mue_PF upper bound; pf_N_up_pf_Internal_Species upper bound; pf_CO2_ex upper bound; pf_S_up_pf_Internal_Species upper bound; pf_Glc_PTS_up_pf_Internal_Species upper bound; pf_Glc_ATP_up_pf_Internal_Species upper bound; pf_Succ_ex upper bound; pf_DHAP__Glyc3P_pf_Internal_Species lower bound; pf_DHAP__Glyc3P_pf_Internal_Species upper bound; pf_Lac_up upper bound; pf_Eth_up upper bound; pf_Ac_ex upper bound; pf_G6P__F6P_pf_Internal_Species lower bound; pf_G6P__F6P_pf_Internal_Species upper bound; pf_F16P__F6P_pf_Internal_Species upper bound; pf_F6P__F16P_pf_Internal_Species upper bound; pf_F16P__T3P_pf_Internal_Species lower bound; pf_F16P__T3P_pf_Internal_Species upper bound; pf_DHAP__G3P_pf_Internal_Species lower bound; pf_DHAP__G3P_pf_Internal_Species upper bound; pf_G3P__DPG_pf_Internal_Species lower bound; pf_G3P__DPG_pf_Internal_Species upper bound; pf_DPG__3PG_pf_Internal_Species lower bound; pf_DPG__3PG_pf_Internal_Species upper bound; pf__3PG__2PG_pf_Internal_Species lower bound; pf__3PG__2PG_pf_Internal_Species upper bound; pf__2PG__PEP_pf_Internal_Species lower bound; pf__2PG__PEP_pf_Internal_Species upper bound; pf_PEP__PYR_pf_Internal_Species upper bound; pf_Pyr__PEP_pf_Internal_Species upper bound; pf_PYR__AcCoA_pf_Internal_Species upper bound; pf_AcCoA__Cit_pf_Internal_Species upper bound; pf_Cit__ICit_pf_Internal_Species lower bound; pf_Cit__ICit_pf_Internal_Species upper bound; pf_ICit__alKG_pf_Internal_Species lower bound; pf_ICit__alKG_pf_Internal_Species upper bound; pf_alKG__SuccCoA_pf_Internal_Species upper bound; pf_SuccCoA__Succ_pf_Internal_Species lower bound; pf_SuccCoA__Succ_pf_Internal_Species upper bound.
Boundary reactions, fraction_reaction, leaves the system: pf_Succ__Fum_pf_Internal_Species upper bound; pf_Fum__Succ_pf_Internal_Species upper bound; pf_Fum__Mal_pf_Internal_Species lower bound; pf_Fum__Mal_pf_Internal_Species upper bound; pf_Mal__OxA_pf_Internal_Species lower bound; pf_Mal__OxA_pf_Internal_Species upper bound; pf_G6P__PGlac_pf_Internal_Species lower bound; pf_G6P__PGlac_pf_Internal_Species upper bound; pf_AcCoA__Adh_pf_Internal_Species upper bound; pf_Adh__Eth_pf_Internal_Species lower bound; pf_Adh__Eth_pf_Internal_Species upper bound; pf_PGlac__PGluc_pf_Internal_Species upper bound; pf_PGluc__Rl5P_pf_Internal_Species upper bound; pf_Rl5P__X5P_pf_Internal_Species lower bound; pf_Rl5P__X5P_pf_Internal_Species upper bound; pf_Rl5P__R5P_pf_Internal_Species lower bound; pf_Rl5P__R5P_pf_Internal_Species upper bound; pf_Transket1_pf_Internal_Species lower bound; pf_Transket1_pf_Internal_Species upper bound; pf_Transaldo_pf_Internal_Species lower bound; pf_Transaldo_pf_Internal_Species upper bound; pf_Transket2_pf_Internal_Species lower bound; pf_Transket2_pf_Internal_Species upper bound; pf_PEP__OxA_pf_Internal_Species upper bound; pf_AcCoA__AcP_pf_Internal_Species lower bound; pf_AcCoA__AcP_pf_Internal_Species upper bound; pf_AcP__Ac_pf_Internal_Species lower bound; pf_AcP__Ac_pf_Internal_Species upper bound; pf_Pyr__Lac_pf_Internal_Species lower bound; pf_Pyr__Lac_pf_Internal_Species upper bound; pf_NADHDehydro_pf_Internal_Species lower bound; pf_NADHDehydro_pf_Internal_Species upper bound; pf_TransHydro_pf_Internal_Species lower bound; pf_TransHydro_pf_Internal_Species upper bound; pf_ATPSynth_pf_Internal_Species lower bound; pf_ATPSynth_pf_Internal_Species upper bound; pf_ATPmaint_pf_Internal_Species lower bound; pf_ATPmaint_pf_Internal_Species upper bound; pf_Chor_Synth_pf_Internal_Species upper bound; pf_PRPP_Synth_pf_Internal_Species upper bound; pf_MTHF_Synth_pf_Internal_Species lower bound; pf_MTHF_Synth_pf_Internal_Species upper bound; pf_Ala_Synth_pf_Internal_Species upper bound; pf_Val_Synth_pf_Internal_Species upper bound; pf_Leu_Synth_pf_Internal_Species upper bound; pf_Asn_Synth_pf_Internal_Species upper bound; pf_Asp_synth_pf_Internal_Species upper bound; pf_Lys_Synth_pf_Internal_Species upper bound; pf_Met_Synth_pf_Internal_Species upper bound; pf_Thr_Synth_pf_Internal_Species upper bound; pf_Ile_Synth_pf_Internal_Species upper bound; pf_His_Synth_pf_Internal_Species upper bound; pf_Glu_synth_pf_Internal_Species upper bound; pf_Gln_Synth_pf_Internal_Species upper bound; pf_Pro_Synth_pf_Internal_Species upper bound; pf_Arg_Synth_pf_Internal_Species upper bound; pf_Trp_Synth_pf_Internal_Species upper bound; pf_Tyr_Synth_pf_Internal_Species upper bound; pf_Phe_Synth_pf_Internal_Species upper bound; pf_Ser_Synth_pf_Internal_Species upper bound; pf_Gly_Synth_pf_Internal_Species upper bound; pf_Cys_Synth_pf_Internal_Species upper bound; pf_rATP_Synth_pf_Internal_Species upper bound; pf_rGTP_Synth_pf_Internal_Species upper bound; pf_rCTP_Synth_pf_Internal_Species upper bound; pf_rUTP_Synth_pf_Internal_Species upper bound; pf_dATP_Synth_pf_Internal_Species upper bound; pf_dGTP_Synth_pf_Internal_Species upper bound; pf_dCTP_Synth_pf_Internal_Species upper bound; pf_dTTP_Synth_pf_Internal_Species upper bound; pf_avg_FS_Synth_pf_Internal_Species upper bound; pf_UDPGlc_Synth_pf_Internal_Species upper bound; pf_CDPEth_Synth_pf_Internal_Species upper bound; pf_OH_myr_ac_Synth_pf_Internal_Species upper bound; pf_C14_0_FS_Synth_pf_Internal_Species upper bound; pf_CMP_KDO_Synth_pf_Internal_Species upper bound; pf_NDPHep_Synth_pf_Internal_Species upper bound; pf_TDPGlcs_Synth_pf_Internal_Species upper bound; pf_UDP_NAG_Synth_pf_Internal_Species upper bound; pf_UDP_NAM_Synth_pf_Internal_Species upper bound; pf_di_am_pim_Synth_pf_Internal_Species upper bound; pf_ADPGlc_Synth_pf_Internal_Species upper bound; pf_Prot_Synth_pf_Internal_Species upper bound; pf_RNA_Synth_pf_Internal_Species upper bound; pf_DNA_Synth_pf_Internal_Species upper bound; pf_Lip_Synth_pf_Internal_Species upper bound; pf_LPS_Synth_pf_Internal_Species upper bound; pf_PepGly_Synth_pf_Internal_Species upper bound; pf_Glyc_Synth_pf_Internal_Species upper bound; pf_PolyPhos_Synth_pf_Internal_Species upper bound; pf_BM_Synth_pf_Internal_Species upper bound; pf_Glc_up upper bound; pf_CO2_up upper bound; pf_Prop_ex upper bound; pf_PropCoA__Prop_pf_Internal_Species upper bound; pf_SuccCoA__MM_CoA_pf_Internal_Species upper bound; pf_Succ__Prop_pf_Internal_Species upper bound; pf_Pyr__OxA_pf_Internal_Species lower bound; pf_Pyr__OxA_pf_Internal_Species upper bound; pf_AcCoA__Pyr_pf_Internal_Species upper bound; pf_Adh__AcCoA_pf_Internal_Species upper bound; pf_to_community_biomass upper bound; sf_TP_H2_TP_sf_External_Species lower bound; sf_TP_H2_TP_sf_External_Species upper bound; sf_TP_Form_TP_sf_External_Species lower bound; sf_TP_Form_TP_sf_External_Species upper bound; sf_TP_CO2_TP_sf_External_Species lower bound; sf_TP_CO2_TP_sf_External_Species upper bound; sf_TP_Ac_TP_sf_External_Species lower bound; sf_TP_Ac_TP_sf_External_Species upper bound; sf_TP_Succ_TP_sf_External_Species lower bound; sf_TP_Succ_TP_sf_External_Species upper bound; sf_TP_Fum_TP_sf_External_Species lower bound; sf_TP_Fum_TP_sf_External_Species upper bound; sf_TP_Prop_TP_sf_External_Species lower bound; sf_TP_Prop_TP_sf_External_Species upper bound; sf_TP_H2S_TP_sf_External_Species lower bound; sf_TP_H2S_TP_sf_External_Species upper bound; sf_TP_SO4_TP_sf_External_Species lower bound; sf_TP_SO4_TP_sf_External_Species upper bound; sf_N_up_sf_Internal_Species upper bound; sf_CO2_ex upper bound; sf_S_up_sf_Internal_Species upper bound; sf_Succ_ex upper bound; sf_DHAP__Glyc3P_sf_Internal_Species lower bound; sf_DHAP__Glyc3P_sf_Internal_Species upper bound; sf_Ac_ex upper bound; sf_G6P__F6P_sf_Internal_Species lower bound; sf_G6P__F6P_sf_Internal_Species upper bound; sf_F16P__F6P_sf_Internal_Species upper bound; sf_F6P__F16P_sf_Internal_Species upper bound; sf_F16P__T3P_sf_Internal_Species lower bound; sf_F16P__T3P_sf_Internal_Species upper bound; sf_DHAP__G3P_sf_Internal_Species lower bound; sf_DHAP__G3P_sf_Internal_Species upper bound; sf_G3P__DPG_sf_Internal_Species lower bound; sf_G3P__DPG_sf_Internal_Species upper bound; sf_DPG__3PG_sf_Internal_Species lower bound; sf_DPG__3PG_sf_Internal_Species upper bound; sf__3PG__2PG_sf_Internal_Species lower bound; sf__3PG__2PG_sf_Internal_Species upper bound; sf__2PG__PEP_sf_Internal_Species lower bound; sf__2PG__PEP_sf_Internal_Species upper bound; sf_PEP__PYR_sf_Internal_Species upper bound; sf_Pyr__PEP_sf_Internal_Species upper bound; sf_PYR__AcCoA_sf_Internal_Species lower bound; sf_PYR__AcCoA_sf_Internal_Species upper bound; sf_AcCoA__Cit_sf_Internal_Species upper bound; sf_Cit__ICit_sf_Internal_Species lower bound; sf_Cit__ICit_sf_Internal_Species upper bound.
Boundary reactions, fraction_reaction, leaves the system: sf_ICit__alKG_sf_Internal_Species lower bound; sf_ICit__alKG_sf_Internal_Species upper bound; sf_alKG__SuccCoA_sf_Internal_Species upper bound; sf_SuccCoA__Succ_sf_Internal_Species lower bound; sf_SuccCoA__Succ_sf_Internal_Species upper bound; sf_Succ__Fum_sf_Internal_Species upper bound; sf_Fum__Succ_sf_Internal_Species upper bound; sf_Fum__Mal_sf_Internal_Species lower bound; sf_Fum__Mal_sf_Internal_Species upper bound; sf_Mal__OxA_sf_Internal_Species lower bound; sf_Mal__OxA_sf_Internal_Species upper bound; sf_Rl5P__X5P_sf_Internal_Species lower bound; sf_Rl5P__X5P_sf_Internal_Species upper bound; sf_Rl5P__R5P_sf_Internal_Species lower bound; sf_Rl5P__R5P_sf_Internal_Species upper bound; sf_Transket1_sf_Internal_Species lower bound; sf_Transket1_sf_Internal_Species upper bound; sf_Transaldo_sf_Internal_Species lower bound; sf_Transaldo_sf_Internal_Species upper bound; sf_Transket2_sf_Internal_Species lower bound; sf_Transket2_sf_Internal_Species upper bound; sf_AcCoA__AcP_sf_Internal_Species upper bound; sf_AcP__Ac_sf_Internal_Species lower bound; sf_AcP__Ac_sf_Internal_Species upper bound; sf_TransHydro_sf_Internal_Species lower bound; sf_TransHydro_sf_Internal_Species upper bound; sf_ATPSynth_sf_Internal_Species lower bound; sf_ATPSynth_sf_Internal_Species upper bound; sf_ATPmaint_sf_Internal_Species lower bound; sf_ATPmaint_sf_Internal_Species upper bound; sf_Chor_Synth_sf_Internal_Species upper bound; sf_PRPP_Synth_sf_Internal_Species upper bound; sf_MTHF_Synth_sf_Internal_Species lower bound; sf_MTHF_Synth_sf_Internal_Species upper bound; sf_Ala_Synth_sf_Internal_Species upper bound; sf_Val_Synth_sf_Internal_Species upper bound; sf_Leu_Synth_sf_Internal_Species upper bound; sf_Asn_Synth_sf_Internal_Species upper bound; sf_Asp_Synth_sf_Internal_Species upper bound; sf_Lys_Synth_sf_Internal_Species upper bound; sf_Met_Synth_sf_Internal_Species upper bound; sf_Thr_Synth_sf_Internal_Species upper bound; sf_Ile_Synth_sf_Internal_Species upper bound; sf_His_Synth_sf_Internal_Species upper bound; sf_Glu_Synth_sf_Internal_Species upper bound; sf_Gln_Synth_sf_Internal_Species upper bound; sf_Pro_Synth_sf_Internal_Species upper bound; sf_Arg_Synth_sf_Internal_Species upper bound; sf_Trp_Synth_sf_Internal_Species upper bound; sf_Tyr_Synth_sf_Internal_Species upper bound; sf_Phe_Synth_sf_Internal_Species upper bound; sf_Ser_Synth_sf_Internal_Species upper bound; sf_Gly_Synth_sf_Internal_Species upper bound; sf_Cys_Synth_sf_Internal_Species upper bound; sf_rATP_Synth_sf_Internal_Species upper bound; sf_rGTP_Synth_sf_Internal_Species upper bound; sf_rCTP_Synth_sf_Internal_Species upper bound; sf_rUTP_Synth_sf_Internal_Species upper bound; sf_dATP_Synth_sf_Internal_Species upper bound; sf_dGTP_Synth_sf_Internal_Species upper bound; sf_dCTP_Synth_sf_Internal_Species upper bound; sf_dTTP_Synth_sf_Internal_Species upper bound; sf_avg_FS_Synth_sf_Internal_Species upper bound; sf_UDPGlc_Synth_sf_Internal_Species upper bound; sf_CDPEth_Synth_sf_Internal_Species upper bound; sf_OH_myr_ac_Synth_sf_Internal_Species upper bound; sf_C14_0_FS_Synth_sf_Internal_Species upper bound; sf_CMP_KDO_Synth_sf_Internal_Species upper bound; sf_NDPHep_Synth_sf_Internal_Species upper bound; sf_TDPGlcs_Synth_sf_Internal_Species upper bound; sf_UDP_NAG_Synth_sf_Internal_Species upper bound; sf_UDP_NAM_Synth_sf_Internal_Species upper bound; sf_di_am_pim_Synth_sf_Internal_Species upper bound; sf_ADPGlc_Synth_sf_Internal_Species upper bound; sf_alKG__Glu_sf_Internal_Species upper bound; sf_Ac__AcCoA_sf_Internal_Species upper bound; sf_G3P__3PG_sf_Internal_Species upper bound; sf_Prop_up upper bound; sf_Prop__PropCoA_sf_Internal_Species upper bound; sf_PropCoA__MM_CoA_sf_Internal_Species lower bound; sf_PropCoA__MM_CoA_sf_Internal_Species upper bound; sf_CO2__Form_sf_Internal_Species upper bound; sf_Form_ex upper bound; sf_Fum_up upper bound; sf_Pyr__OxA_sf_Internal_Species lower bound; sf_Pyr__OxA_sf_Internal_Species upper bound; sf_H2_ex upper bound; sf_MM_CoA__SuccCoA_sf_Internal_Species lower bound; sf_MM_CoA__SuccCoA_sf_Internal_Species upper bound; sf_AcCoA__Formate_sf_Internal_Species upper bound; sf_Form__CO2_sf_Internal_Species upper bound; sf_cH2ase_sf_Internal_Species upper bound; sf_AcCoA__CH3_corrinoid_sf_Internal_Species upper bound; sf_CH3_corr__5_met_THF_sf_Internal_Species upper bound; sf_cytH2ase_sf_Internal_Species lower bound; sf_cytH2ase_sf_Internal_Species upper bound; sf_Sulfat_sf_Internal_Species upper bound; sf_SO4_up upper bound; sf_H2S_ex upper bound; sf_Rnf_sf_Internal_Species lower bound; sf_Rnf_sf_Internal_Species upper bound; sf_frH2ase_sf_Internal_Species upper bound; sf_Prop__PropCoA2_sf_Internal_Species upper bound; sf_BM_Synth_sf_Internal_Species upper bound; sf_BiomassSynthesis upper bound; sf_Prot_Synth_sf_Internal_Species upper bound; sf_RNA_Synth_sf_Internal_Species upper bound; sf_DNA_Synth_sf_Internal_Species upper bound; sf_Lip_Synth_sf_Internal_Species lower bound; sf_Lip_Synth_sf_Internal_Species upper bound; sf_LPS_Synth_sf_Internal_Species upper bound; sf_PepGly_Synth_sf_Internal_Species upper bound; sf_Glyc_Synth_sf_Internal_Species upper bound; sf_PolyPhos_Synth_sf_Internal_Species upper bound; sf_to_community_biomass upper bound; sw_TP_BM_tot_sw_External_Species lower bound; sw_TP_BM_tot_sw_External_Species upper bound; sw_TP_Buty_TP_sw_External_Species lower bound; sw_TP_Buty_TP_sw_External_Species upper bound; sw_TP_Crot_TP_sw_External_Species lower bound; sw_TP_Crot_TP_sw_External_Species upper bound; sw_TP_H2_TP_sw_External_Species lower bound; sw_TP_H2_TP_sw_External_Species upper bound; sw_TP_Ac_TP_sw_External_Species lower bound; sw_TP_Ac_TP_sw_External_Species upper bound; sw_TP_Form_TP_sw_External_Species lower bound; sw_TP_Form_TP_sw_External_Species upper bound; sw_TP_CO2_TP_sw_External_Species lower bound; sw_TP_CO2_TP_sw_External_Species upper bound; sw_TP_Mal_TP_sw_External_Species lower bound; sw_TP_Mal_TP_sw_External_Species upper bound; sw_DNA_Synth_sw_Internal_Species upper bound; sw_Glyco_Synth_sw_Internal_Species upper bound; sw_Lip_Synth_sw_Internal_Species lower bound; sw_Lip_Synth_sw_Internal_Species upper bound; sw_LPS_Synth_sw_Internal_Species upper bound; sw_PepGly_Synth_sw_Internal_Species upper bound; sw_PolyPhos_Synth_sw_Internal_Species lower bound; sw_PolyPhos_Synth_sw_Internal_Species upper bound; sw_Prot_Synth_sw_Internal_Species upper bound; sw_RNA_Synth_sw_Internal_Species upper bound; sw_BM_Synth_sw_Internal_Species upper bound; sw_Ala_Synth_sw_Internal_Species upper bound; sw_Arg_Synth_sw_Internal_Species upper bound; sw_Asn_Synth_sw_Internal_Species upper bound; sw_Asp_synth_sw_Internal_Species upper bound; sw_Cys_Synth_sw_Internal_Species upper bound; sw_Gln_Synth_sw_Internal_Species upper bound; sw_Glu_synth_sw_Internal_Species upper bound; sw_Gly_Synth_sw_Internal_Species upper bound.
Boundary reactions, fraction_reaction, leaves the system: sw_His_Synth_sw_Internal_Species upper bound; sw_Ile_Synth_sw_Internal_Species upper bound; sw_Leu_Synth_sw_Internal_Species upper bound; sw_Lys_Synth_sw_Internal_Species upper bound; sw_Met_Synth_sw_Internal_Species upper bound; sw_Phe_Synth_sw_Internal_Species upper bound; sw_Pro_Synth_sw_Internal_Species upper bound; sw_Ser_Synth_sw_Internal_Species upper bound; sw_Thr_Synth_sw_Internal_Species upper bound; sw_Trp_Synth_sw_Internal_Species upper bound; sw_Tyr_Synth_sw_Internal_Species upper bound; sw_Val_Synth_sw_Internal_Species upper bound; sw_dATP_Synth_sw_Internal_Species upper bound; sw_dCTP_Synth_sw_Internal_Species upper bound; sw_dGTP_Synth_sw_Internal_Species upper bound; sw_dTTP_Synth_sw_Internal_Species upper bound; sw_rATP_Synth_sw_Internal_Species upper bound; sw_rCTP_Synth_sw_Internal_Species upper bound; sw_rGTP_Synth_sw_Internal_Species upper bound; sw_rUTP_Synth_sw_Internal_Species upper bound; sw_Mal_ex upper bound; sw__2PG__PEP_sw_Internal_Species lower bound; sw__2PG__PEP_sw_Internal_Species upper bound; sw__3PG__2PG_sw_Internal_Species lower bound; sw__3PG__2PG_sw_Internal_Species upper bound; sw_AcCoA__AcacCoA_sw_Internal_Species lower bound; sw_AcCoA__AcacCoA_sw_Internal_Species upper bound; sw_AcCoA__AcP_sw_Internal_Species lower bound; sw_AcCoA__AcP_sw_Internal_Species upper bound; sw_AcCoA__Cit_sw_Internal_Species upper bound; sw_AcCoA__Pyr_sw_Internal_Species lower bound; sw_AcCoA__Pyr_sw_Internal_Species upper bound; sw_AcP__Ac_sw_Internal_Species lower bound; sw_AcP__Ac_sw_Internal_Species upper bound; sw_ADPGlc_Synth_sw_Internal_Species upper bound; sw_alKG__SuccCoA_sw_Internal_Species upper bound; sw_ATPSynth_sw_Internal_Species lower bound; sw_ATPSynth_sw_Internal_Species upper bound; sw_ATPase_sw_Internal_Species lower bound; sw_ATPase_sw_Internal_Species upper bound; sw_avg_FS_Synth_sw_Internal_Species upper bound; sw_ButCoA__CroCoA_sw_Internal_Species lower bound; sw_ButCoA__CroCoA_sw_Internal_Species upper bound; sw_Buty__ButCoA_sw_Internal_Species lower bound; sw_Buty__ButCoA_sw_Internal_Species upper bound; sw_C14_0_FS_Synth_sw_Internal_Species upper bound; sw_CDPEth_Synth_sw_Internal_Species upper bound; sw_Chor_Synth_sw_Internal_Species upper bound; sw_Cit__ICit_sw_Internal_Species lower bound; sw_Cit__ICit_sw_Internal_Species upper bound; sw_CMP_KDO_Synth_sw_Internal_Species upper bound; sw_CroCoA__HybutCoA_sw_Internal_Species lower bound; sw_CroCoA__HybutCoA_sw_Internal_Species upper bound; sw_Crot__CroCoA_sw_Internal_Species upper bound; sw_DHAP__G3P_sw_Internal_Species lower bound; sw_DHAP__G3P_sw_Internal_Species upper bound; sw_DHAP__Glyc3P_sw_Internal_Species lower bound; sw_DHAP__Glyc3P_sw_Internal_Species upper bound; sw_di_am_pim_Synth_sw_Internal_Species upper bound; sw_DPG__3PG_sw_Internal_Species lower bound; sw_DPG__3PG_sw_Internal_Species upper bound; sw_F16P__F6P_sw_Internal_Species upper bound; sw_F16P__T3P_sw_Internal_Species lower bound; sw_F16P__T3P_sw_Internal_Species upper bound; sw_Fum__Mal_sw_Internal_Species lower bound; sw_Fum__Mal_sw_Internal_Species upper bound; sw_G3P__DPG_sw_Internal_Species lower bound; sw_G3P__DPG_sw_Internal_Species upper bound; sw_G6P__F6P_sw_Internal_Species lower bound; sw_G6P__F6P_sw_Internal_Species upper bound; sw_Glyc__Glyc3P_sw_Internal_Species upper bound; sw_HyButCoA__AcacCoA_sw_Internal_Species lower bound; sw_HyButCoA__AcacCoA_sw_Internal_Species upper bound; sw_ICit__alKG_sw_Internal_Species lower bound; sw_ICit__alKG_sw_Internal_Species upper bound; sw_MTHF_Synth_sw_Internal_Species lower bound; sw_MTHF_Synth_sw_Internal_Species upper bound; sw_NADHDehydro_sw_Internal_Species lower bound; sw_NADHDehydro_sw_Internal_Species upper bound; sw_NDPHep_Synth_sw_Internal_Species upper bound; sw_OH_myr_ac_Synth_sw_Internal_Species upper bound; sw_OxA__Pyr_sw_Internal_Species upper bound; sw_PRPP_Synth_sw_Internal_Species upper bound; sw_PYR__AcCoA_sw_Internal_Species lower bound; sw_PYR__AcCoA_sw_Internal_Species upper bound; sw_Pyr__OxA_sw_Internal_Species upper bound; sw_Pyr__PEP_sw_Internal_Species upper bound; sw_Rl5P__R5P_sw_Internal_Species lower bound; sw_Rl5P__R5P_sw_Internal_Species upper bound; sw_Rl5P__X5P_sw_Internal_Species lower bound; sw_Rl5P__X5P_sw_Internal_Species upper bound; sw_SuccCoA__Succ_sw_Internal_Species lower bound; sw_SuccCoA__Succ_sw_Internal_Species upper bound; sw_TDPGlcs_Synth_sw_Internal_Species upper bound; sw_Transaldo_sw_Internal_Species lower bound; sw_Transaldo_sw_Internal_Species upper bound; sw_TransHydro_sw_Internal_Species lower bound; sw_TransHydro_sw_Internal_Species upper bound; sw_Transket1_sw_Internal_Species lower bound; sw_Transket1_sw_Internal_Species upper bound; sw_Transket2_sw_Internal_Species lower bound; sw_Transket2_sw_Internal_Species upper bound; sw_UDPGlc_Synth_sw_Internal_Species upper bound; sw_UDP_NAG_Synth_sw_Internal_Species upper bound; sw_UDP_NAM_Synth_sw_Internal_Species upper bound; sw_FormDehydro_ex_sw_Internal_Species upper bound; sw_Hydro_ex_sw_Internal_Species upper bound; sw_Ac_ex upper bound; sw_Buty_up upper bound; sw_Buty_ex upper bound; sw_CO2_ex upper bound; sw_CO2_up upper bound; sw_Crot_up upper bound; sw_Form_ex upper bound; sw_Form_up upper bound; sw_H2_ex upper bound; sw_N_up_sw_Internal_Species upper bound; sw_S_up_sw_Internal_Species upper bound; sw_ATPmaint_sw_Internal_Species lower bound; sw_ATPmaint_sw_Internal_Species upper bound; sw_mue_Medium upper bound; sw_DHB_CoA__PHB_sw_Internal_Species lower bound; sw_DHB_CoA__PHB_sw_Internal_Species upper bound; sw_CroCoA__DHBCoA_sw_Internal_Species lower bound; sw_CroCoA__DHBCoA_sw_Internal_Species upper bound; sw_NADH_Fdred__H2_sw_Internal_Species lower bound; sw_NADH_Fdred__H2_sw_Internal_Species upper bound; sw_H2__Fdred_sw_Internal_Species upper bound; sw_CroCoA__ButCoA_sw_Internal_Species upper bound; sw_Crot__CroCoA2_sw_Internal_Species upper bound; sw_H2_up upper bound; sw_to_community_biomass upper bound; Final Fraction Reaction Metabolite.